One subsystem of Pseudomonas_aeruginosa_M1608_SEED_model (liaochen1988/Source_code_for_Pseudomonas_Metabolomics_Paper), a genome-scale metabolic model of Pseudomonas aeruginosa: 12 reactions and 17 genes.
The model file names no subsystems; reactions are grouped by the subsystem or pathway that their identifiers have in BiGG, VMH, KEGG or MetaCyc, so a group may be only a fragment of its pathway.

1. D-Ribulose-5-phosphate 3-epimerase, EC 5.1.3.1
   D-Ribulose5-phosphate <=> D-Xylulose5-phosphate  (cytosol_0)
   Genes: fig|287.6622.peg.712 or fig|287.6622.peg.5673

2. D Xylulose 5 phosphate D glyceraldehyde 3 phosphate lyase adding phosphate acetyl phosphate forming, EC 4.1.2.22, 4.1.2.9
   Phosphate + D-Xylulose5-phosphate => H2O + Glyceraldehyde3-phosphate + Acetylphosphate  (cytosol_0)
   Genes: fig|287.6622.peg.4606

3. 2 dehydro 3 deoxy D gluconate 6 phosphate D glyceraldehyde 3 phosphate lyase, EC 4.1.2.-, 4.1.2.14
   2-Keto-3-deoxy-6-phosphogluconate <=> Pyruvate + Glyceraldehyde3-phosphate  (cytosol_0)
   Genes: (fig|287.6622.peg.4086 or fig|287.6622.peg.4135) and (fig|287.6622.peg.4086 or fig|287.6622.peg.4135)

4. sedoheptulose 7 phosphate D glyceraldehyde 3 phosphate glyceronetransferase, EC 2.2.1.2
   Glyceraldehyde3-phosphate + Sedoheptulose7-phosphate <=> D-fructose-6-phosphate + D-Erythrose4-phosphate  (cytosol_0)
   Genes: fig|287.6622.peg.3730

5. Sedoheptulose 7 phosphate D glyceraldehyde 3 phosphate glycolaldehyde transferase, EC 2.2.1.1
   Glyceraldehyde3-phosphate + Sedoheptulose7-phosphate <=> ribose-5-phosphate + D-Xylulose5-phosphate  (cytosol_0)
   Genes: fig|287.6622.peg.648

6. ATP D ribose 5 phosphate diphosphotransferase, EC 2.7.6.1
   ATP + ribose-5-phosphate <=> AMP + H+ + PRPP  (cytosol_0)
   Genes: fig|287.6622.peg.1025

7. ATP R glycerate 2 phosphotransferase, EC 2.7.1.-, 2.7.1.165, 2.7.1.31
   ATP + Glycerate <=> ADP + H+ + 2-Phospho-D-glycerate  (cytosol_0)
   Genes: fig|287.6622.peg.6038

8. D-Gluconate:(acceptor) 2-oxidoreductase, EC 1.1.99.3
   FAD + H+ + GLCN <=> 2-Dehydro-D-gluconate + FADH2  (cytosol_0)
   Genes: fig|287.6622.peg.3097 or fig|287.6622.peg.3096 or fig|287.6622.peg.3098

9. ATP:D-Gluconate 6-phosphotransferase, EC 2.7.1.12
   ATP + GLCN <=> ADP + H+ + 6-Phospho-D-gluconate  (cytosol_0)
   Genes: fig|287.6622.peg.3152 or fig|287.6622.peg.3152

10. 6 Phospho D gluconate hydro lyase2 dehydro 3 deoxy 6 phospho D gluconate forming, EC 4.2.1.12
   6-Phospho-D-gluconate => H2O + 2-Keto-3-deoxy-6-phosphogluconate  (cytosol_0)
   Genes: fig|287.6622.peg.4149

11. beta-D-Glucose-6-phosphate:NADP+ 1-oxoreductase, EC 1.1.1.49
   NADP + beta-D-Glucose 6-phosphate <=> NADPH + H+ + 6-phospho-D-glucono-1-5-lactone  (cytosol_0)
   Genes: fig|287.6622.peg.4137 or fig|287.6622.peg.5958

12. 6-Phospho-D-glucono-1,5-lactone lactonohydrolase, EC 3.1.1.31
   H2O + 6-phospho-D-glucono-1-5-lactone => H+ + 6-Phospho-D-gluconate  (cytosol_0)
   Genes: fig|287.6622.peg.4136

Genes: fig|287.6622.peg.4086, fig|287.6622.peg.4135, fig|287.6622.peg.4149, fig|287.6622.peg.712, fig|287.6622.peg.5673, fig|287.6622.peg.6038, fig|287.6622.peg.4136, fig|287.6622.peg.3730, fig|287.6622.peg.1025, fig|287.6622.peg.3097, fig|287.6622.peg.3096, fig|287.6622.peg.3098, fig|287.6622.peg.4606, fig|287.6622.peg.648, fig|287.6622.peg.3152, fig|287.6622.peg.4137, fig|287.6622.peg.5958

Subsystem: Pentose phosphate pathway